S-(6-hydroxy-4-methylhexan-4-yl)-L-cysteinylglycine degradation in an organism or community that the file does not name
Subsystem of L_lactis_310 (DriesClose/Validation-PaRMMoSaHN), a genome-scale metabolic model of an organism or community that the file does not name. It holds 7 reactions and 3 genes.

- H2O + L-Cysteine → H+ + Pyruvate + NH3 + H2S in the cytosol. L-Cysteine hydrogen-sulfide-lyase (deaminating; pyruvate-forming) (EC 4.4.1.1, 4.2.1.15), encoded by MAHDIM_00730 or MAHDIM_04655 or MAHDIM_11165.
- H2O + L-Cystine ⇌ Pyruvate + NH3 + Thiocysteine in the cytosol. L-Cystine L-Cysteine-lyase (deaminating) (EC 4.4.1.1, 4.2.1.15), encoded by MAHDIM_00730 or MAHDIM_04655 or MAHDIM_11165.
- H2O + Cystathionine → Pyruvate + NH3 + Homocysteine in the cytosol. Cystathionine L-homocysteine-lyase (deaminating) (EC 4.4.1.13, 4.4.1.6, 4.4.1.8), encoded by MAHDIM_00730 or MAHDIM_04655.
- H2O + Selenocystathionine → Pyruvate + NH3 + Selenohomocysteine in the cytosol. Selenocystathionine L-homocysteine-lyase (deaminating) (EC 4.4.1.13, 4.4.1.6, 4.4.1.8), encoded by MAHDIM_00730 or MAHDIM_04655.
- H2O + H+ + S-Alkyl-L-cysteine → Pyruvate + NH3 + Alkyl thiol in the cytosol. S-Alkyl-L-cysteine alkylthiol-lyase (deaminating) (EC 4.4.1.13, 4.4.1.6, 4.4.1.8), encoded by MAHDIM_00730 or MAHDIM_04655.
- H2O + H+ + S-Aryl-L-cysteine → Pyruvate + NH3 + RSH in the cytosol. RS-CH2-CH(NH3+)COO- thiol-lyase (deaminating) (EC 4.4.1.13, 4.4.1.6, 4.4.1.8), encoded by MAHDIM_00730 or MAHDIM_04655.
- H2O + (2R)-2-azaniumyl-4-{[(2R)-2-azaniumyl-2-carboxylatoethyl]sulfanyl}butanoate → Pyruvate + NH3 + Homocysteine in the cytosol. L-cystathionine L-homocysteine-lyase (deaminating; pyruvate-forming) (EC 4.4.1.13, 4.4.1.6, 4.4.1.8), encoded by MAHDIM_00730 or MAHDIM_04655.

Genes: MAHDIM_00730, MAHDIM_04655, MAHDIM_11165